Path2Models BMID000000142583: Propanoate metabolism
Organism: Ruminococcus sp. SR1/5
14 reactions and 12 genes.
The model assigns no subsystems; reactions are grouped by the KEGG pathway of their KEGG reaction, so a group may be only a fragment of its pathway. Arrows are two-way because the pipeline did not curate directions.

reaction | equation | compartment | EC | gene rule | PMID
MNXR3520_i: glycerone-phosphate phosphate-lyase (methylglyoxal-forming) | methylglyoxal + phosphate <=> glycerone phosphate | intracellular | 4.2.3.3 | CK1_07770 | -
MNXR358_i: Acetyl-CoA:carbon-dioxide ligase (ADP-forming) | H(+) + malonyl-CoA(5-) + ADP + phosphate <=> acetyl-CoA(4-) + ATP + bicarbonate | intracellular | 6.4.1.2 | CK1_15620 or CK1_15630 or CK1_15650 or CK1_15660 | -
MNXR3607_i: 3-Oxopropanoate:NAD+ oxidoreductase (decarboxylating, CoA-acetylating) | CoA + 3-oxopropanoate + NAD(+) <=> NADH(2-) + CO(2) + acetyl-CoA(4-) | intracellular | 1.2.1.-, 1.2.1.18, 1.2.1.27 | CK1_26700 | -
MNXR5704_i: 3-Oxopropanoate:NADP+ oxidoreductase (decarboxylating, CoA-acetylating) | CO(2) + acetyl-CoA(4-) + NADPH <=> CoA + 3-oxopropanoate + NADP(+) | intracellular | 1.2.1.-, 1.2.1.18 | CK1_26700 | -
MNXR32735_i: beta-alanine:2-oxoglutarate aminotransferase | 3-oxopropanoate + L-glutamate <=> beta-alanine zwitterion + 2-oxoglutarate | intracellular | 2.6.1.19, 2.6.1.55 | CK1_14970 | -
MNXR738_i: L-Alanine:3-oxopropanoate aminotransferase | 3-oxopropanoate + L-alanine zwitterion <=> beta-alanine zwitterion + pyruvate | intracellular | 2.6.1.18 | CK1_14970 | -
MNXR8994_i: 3-oxopropanoate:NADP+ oxidoreductase (CoA-malonylating) | H(+) + malonyl-CoA(5-) + NADPH <=> CoA + 3-oxopropanoate + NADP(+) | intracellular | 1.2.1.-, 1.2.1.18, 1.2.1.75 | CK1_26700 | -
MNXR3609_i: (S)-Methylmalonate semialdehyde:NAD+ oxidoreductase (CoA-propanoylating) | CoA + NAD(+) + (S)-methylmalonate semialdehyde <=> NADH(2-) + CO(2) + propionyl-CoA(4-) | intracellular | 1.2.1.27 | CK1_26700 | -
MNXR3606_i: propanal:NAD+ oxidoreductase (CoA-acylating) | H(+) + NADH(2-) + propionyl-CoA(4-) <=> CoA + NAD(+) + propanal | intracellular | 1.2.1.10, 1.2.1.27 | CK1_20690 | -
MNXR15324_i: 3-Oxopropanoate:NAD+ oxidoreductase (decarboxylating, CoA-acetylating) | H(+) + NADH(2-) + (R)-methylmalonyl-CoA(5-) <=> CoA + NAD(+) + (S)-methylmalonate semialdehyde | intracellular | 1.2.1.18 | CK1_26700 | -
MNXR96_i: 2-Hydroxybutyrate:NAD+ oxidoreductase | H(+) + NADH(2-) + 2-oxobutanoate <=> 2-hydroxybutyrate + NAD(+) | intracellular | 1.1.1.27 | CK1_24120 | -
MNXR4501_i: propanoyl-CoA:phosphate propanoyltransferase | CoA + propanoyl phosphate <=> propionyl-CoA(4-) + phosphate | intracellular | 2.3.1.8, 2.3.1.n10 | CK1_12040 | -
MNXR3938_i: propanoyl-CoA:formate C-propanoyltransferase | formate + propionyl-CoA(4-) <=> CoA + 2-oxobutanoate | intracellular | 2.3.1.54 | CK1_20720 | -
MNXR4375_i: ATP:propanoate phosphotransferase | ATP + propionate <=> propanoyl phosphate + ADP | intracellular | 2.7.2.1, 2.7.2.15 | CK1_12030 | -

Genes: CK1_26700, CK1_14970, CK1_20690, CK1_07770, CK1_15620, CK1_15630, CK1_15650, CK1_15660, CK1_12040, CK1_20720, CK1_12030, CK1_24120